Cell wall biosynthesis in Escherichia coli O104 H4 str Ec11 5603
Subsystem of AGORA2 Escherichia coli O104 H4 str Ec11 5603, a genome-scale metabolic model of Escherichia coli O104 H4 str Ec11 5603, version 2.01. It holds 39 reactions and 36 genes.

1. R07384
   CMP + 2 H+ + Plasmenylethanolamine <-> 1-Alkenyl-2-acylglycerol + CDP-ethanolamine(1-)  (cytosol)
   Genes: BAE71_RS02100 or WP_000964131.1

2. Ethanolamine ammonia-lyase, EC 4.3.1.7
   Ethanolamine -> Acetaldehyde + Ammonium  (cytosol)
   Genes: BAE71_RS16570 or (WP_000372364.1 or BAE71_RS16565) or (BAE71_RS08605 or WP_000423729.1)

3. Ethanolamine phosphorylase, EC 4.99.1.-
   Ethanolamine + phosphate -> (2-Aminoethyl)phosphonate + Hydrogen peroxide  (cytosol)
   Genes: BAE71_RS21670

4. glucosamine-1-phosphate N-acetyltransferase, EC 2.3.1.157
   Acetyl-CoA + D-Glucosamine 1-phosphate -> N-Acetyl-D-glucosamine 1-phosphate + CoA + H+  (cytosol)
   Genes: 1240765.3.4834_5_4.peg

5. glutamine synthetase (uaaAgld), EC 6.3.1.2
   ATP + Ammonium + Undecaprenyl-diphospho-N-acetylmuramoyl-(N-acetylglucosamine)-L-alanyl-D-glutamyl-L-lysyl-D-alanyl-D-alanine -> ADP + H+ + phosphate + Undecaprenyl-diphospho-N-acetylmuramoyl-(N-acetylglucosamine)-L-alanyl-D-glutaminyl-L-lysyl-D-alanyl-D-alanine  (cytosol)
   Genes: BAE71_RS24795

6. 3-hydroxybutyryl-CoA dehydrogenase, EC 1.1.1.157
   3-hydroxyadipyl-CoA + NAD+ -> 2 H+ + NADH + 3-Oxoadipyl-CoA  (cytosol)

7. Hexadecanoyl(palmitoyl)-glycerol-3-phosphate O-acyltransferase
   Glycerol 3-phosphate + fa6coa,Iso-C16:0 CoA Isohexadecanoyl-CoA <-> 1-hexadecanoyl-sn-glycerol 3-phosphate + CoA  (cytosol)
   Genes: (WP_001272796.1 or BAE71_RS25730) or (BAE71_RS20195 and BAE71_RS08395)

8. phosphoglucosamine mutase, EC 5.4.2.10
   D-Glucosamine 1-phosphate <-> D-Glucosamine 6-phosphate  (cytosol)
   Genes: 1240765.3.4162_3.peg

9. Stearoyl-glycerol-3-phosphate O-acyltransferase
   Glycerol 3-phosphate + Stearoyl-CoA (n-C18:0CoA) -> 1-octadecanoyl-sn-glycerol 3-phosphate + CoA  (cytosol)
   Genes: (BAE71_RS25730 or WP_001272796.1) or (BAE71_RS08395 and BAE71_RS20195)

10. Tetradecanoyl-CoA(myristoyl)-glycerol-3-phosphate O-acyltransferase
   Glycerol 3-phosphate + Tetradecanoyl-CoA (n-C14:0CoA) <-> 1-tetradecanoyl-sn-glycerol 3-phosphate + CoA  (cytosol)
   Genes: (BAE71_RS25730 or WP_001272796.1) or (BAE71_RS20195 and BAE71_RS08395)

11. dTDP-4-amino-4,6-dideoxy-D-glucose transaminase, EC 2.6.1.59
   dTDP-4-dehydro-6-deoxy-alpha-D-glucose(2-) + L-glutamate -> 2-Oxoglutarate + dTDP-4-amino-4,6-dideoxy-D-galactose  (cytosol)
   Genes: BAE71_RS24390

12. dTDP-4-amino-4,6-dideoxy-D-glucose acetyltransferase, EC 2.3.1.210
   Acetyl-CoA + dTDP-4-amino-4,6-dideoxy-D-galactose -> CoA + dTDP-4-acetamido-4,6-dideoxy-D-galactose + H+  (cytosol)
   Genes: BAE71_RS24385

13. DTDP-4-Dehydrorhamnose 3, 5-Epimerase, EC 5.1.3.13
   dTDP-4-dehydro-6-deoxy-alpha-D-glucose(2-) -> dTDP-4-dehydro-6-deoxy-L-mannose(2-)  (cytosol)

14. myristoyl-lipoteichoic acid synthesis (n=24), linked, N-acetylglucosamine substituted, EC 2.7.8.-
   Myristoyllipoteichoic acid (n=24), linked, unsubstituted + 24 UDP-N-acetyl-alpha-D-glucosamine(2-) <-> 24 H+ + Myristoyllipoteichoic acid (n=24), linked, N-acetyl-D-glucosamine + 24 UDP  (cytosol)
   Genes: BAE71_RS24355

15. palmitoyl-lipoteichoic acid synthesis (n=24), linked, N-acetylglucosamine substituted, EC 2.7.8.-
   Palmitoyllipoteichoic acid (n=24), linked, unsubstituted + 24 UDP-N-acetyl-alpha-D-glucosamine(2-) <-> 24 H+ + Palmitoyllipoteichoic acid (n=24), linked, N-acetyl-D-glucosamine + 24 UDP  (cytosol)
   Genes: BAE71_RS24355

16. stearoyl-lipoteichoic acid synthesis (n=24), linked, N-acetylglucosamine substituted, EC 2.7.8.-
   Stearoyllipoteichoic acid (n=24), linked, unsubstituted + 24 UDP-N-acetyl-alpha-D-glucosamine(2-) <-> 24 H+ + Stearoyllipoteichoic acid (n=24), linked, N-acetyl-D-glucosamine + 24 UDP  (cytosol)
   Genes: BAE71_RS24355

17. anteisopentadecanoyl-lipoteichoic acid synthesis (n=24), linked, N-acetylglucosamine substituted, EC 2.7.8.-
   Anteisopentadecanoyllipoteichoic acid (n=24), linked, unsubstituted + 24 UDP-N-acetyl-alpha-D-glucosamine(2-) <-> Anteisopentadecanoyllipoteichoic acid (n=24), linked, N-acetyl-D-glucosamine + 24 H+ + 24 UDP  (cytosol)
   Genes: BAE71_RS24355

18. anteisoheptadecanoyl-lipoteichoic acid synthesis (n=24), linked, N-acetylglucosamine substituted, EC 2.7.8.-
   Anteisoheptadecanoyllipoteichoic acid (n=24), linked, unsubstituted + 24 UDP-N-acetyl-alpha-D-glucosamine(2-) <-> Anteisoheptadecanoyllipoteichoic acid (n=24), linked, N-acetyl-D-glucosamine + 24 H+ + 24 UDP  (cytosol)
   Genes: BAE71_RS24355

19. isotetradecanoyl-lipoteichoic acid synthesis (n=24), linked, N-acetylglucosamine substituted, EC 2.7.8.-
   Isotetradecanoyllipoteichoic acid (n=24), linked, unsubstituted + 24 UDP-N-acetyl-alpha-D-glucosamine(2-) <-> 24 H+ + Isotetradecanoyllipoteichoic acid (n=24), linked, N-acetyl-D-glucosamine + 24 UDP  (cytosol)
   Genes: BAE71_RS24355

20. isopentadecanoyl-lipoteichoic acid synthesis (n=24), linked, N-acetylglucosamine substituted, EC 2.7.8.-
   Isopentadecanoyllipoteichoic acid (n=24), linked, unsubstituted + 24 UDP-N-acetyl-alpha-D-glucosamine(2-) <-> 24 H+ + Isopentadecanoyllipoteichoic acid (n=24), linked, N-acetyl-D-glucosamine + 24 UDP  (cytosol)
   Genes: BAE71_RS24355

21. isohexadecanoyl-lipoteichoic acid synthesis (n=24), linked, N-acetylglucosamine substituted, EC 2.7.8.-
   Isohexadecanoyllipoteichoic acid (n=24), linked, unsubstituted + 24 UDP-N-acetyl-alpha-D-glucosamine(2-) <-> 24 H+ + Isohexadecanoyllipoteichoic acid (n=24), linked, N-acetyl-D-glucosamine + 24 UDP  (cytosol)
   Genes: BAE71_RS24355

22. isoheptadecanoyl-lipoteichoic acid synthesis (n=24), linked, N-acetylglucosamine substituted, EC 2.7.8.-
   Isoheptadecanoyllipoteichoic acid (n=24), linked, unsubstituted + 24 UDP-N-acetyl-alpha-D-glucosamine(2-) <-> 24 H+ + Isoheptadecanoyllipoteichoic acid (n=24), linked, N-acetyl-D-glucosamine + 24 UDP  (cytosol)
   Genes: BAE71_RS24355

23. UDP-N-acetylenolpyruvoylglucosamine reductase, EC 1.1.1.158
   H+ + NADPH + UDP-N-acetyl-3-O-(1-carboxyvinyl)-D-glucosamine -> NADP+ + UDP-N-acetylmuramate  (cytosol)
   Genes: BAE71_RS25360 or WP_001016695.1

24. UDP-N-acetylmuramoyl-L-alanine synthetase, EC 6.3.2.8
   L-alanine + ATP + UDP-N-acetylmuramate -> ADP + H+ + phosphate + UDP-N-acetylmuramoyl-L-alanine  (cytosol)
   Genes: BAE71_RS02120 or (WP_000919231.1 or WP_000044868.1)

25. UDP-N-acetylmuramoyl-L-alanyl-D-glutamate synthetase, EC 6.3.2.9
   ATP + D-Glutamate + UDP-N-acetylmuramoyl-L-alanine -> ADP + H+ + phosphate + UDP-N-acetylmuramoyl-L-alanyl-D-glutamate  (cytosol)
   Genes: BAE71_RS02105

26. UDP-N-acetylmuramoyl-L-alanyl-D-glutamate:L-lysine ligase
   ATP + L-lysine + UDP-N-acetylmuramoyl-L-alanyl-D-glutamate <-> ADP + H+ + phosphate + UDP-N-acetylmuramoyl-L-alanyl-alpha-D-glutamyl-L-lysine  (cytosol)
   Genes: BAE71_RS18950 or WP_000192748.1

27. UDP-N-acetylmuramoyl-L-alanyl-D-glutamyl-meso-2,6-diaminopimelate synthetase, EC 6.3.2.13
   meso-2,6-Diaminoheptanedioate + ATP + UDP-N-acetylmuramoyl-L-alanyl-D-glutamate -> ADP + H+ + phosphate + UDP-N-acetylmuramoyl-L-alanyl-D-gamma-glutamyl-meso-2,6-diaminopimelate  (cytosol)
   Genes: BAE71_RS02090

28. UDP-N-acetylmuramoyl-L-alanyl-D-glutamyl-meso-2,6-diaminopimeloyl-D-alanyl-D-alanine synthetase, EC 6.3.2.15
   D-Alanyl-D-alanine + ATP + UDP-N-acetylmuramoyl-L-alanyl-D-gamma-glutamyl-meso-2,6-diaminopimelate -> ADP + H+ + phosphate + UDP-N-acetylmuramoyl-L-alanyl-D-glutamyl-meso-2,6-diaminopimeloyl-D-alanyl-D-alanine  (cytosol)

29. phospho-N-acetylmuramoyl-pentapeptide-transferase (meso-2,6-diaminopimelate), EC 2.7.8.13
   Undecaprenyl phosphate + UDP-N-acetylmuramoyl-L-alanyl-D-glutamyl-meso-2,6-diaminopimeloyl-D-alanyl-D-alanine -> Undecaprenyl-diphospho-N-acetylmuramoyl-L-alanyl-D-glutamyl-meso-2,6-diaminopimeloyl-D-alanyl-D-alanine + UMP  (cytosol)
   Genes: BAE71_RS02100 or WP_000964131.1

30. UDP-N-acetylglucosamine-N-acetylmuramyl-(pentapeptide)pyrophosphoryl-undecaprenol N-acetylglucosamine transferase, EC 2.4.1.227
   UDP-N-acetyl-alpha-D-glucosamine(2-) + Undecaprenyl-diphospho-N-acetylmuramoyl-L-alanyl-D-glutamyl-meso-2,6-diaminopimeloyl-D-alanyl-D-alanine -> H+ + Undecaprenyl-diphospho-N-acetylmuramoyl-(N-acetylglucosamine)-L-ala-D-glu-meso-2,6-diaminopimeloyl-D-ala-D-ala + UDP  (cytosol)
   Genes: BAE71_RS02115 or WP_000016559.1

31. glutamine synthetase (uaagmda), EC 6.3.1.2
   ATP + Ammonium + Undecaprenyl-diphospho-N-acetylmuramoyl-(N-acetylglucosamine)-L-ala-D-glu-meso-2,6-diaminopimeloyl-D-ala-D-ala -> ADP + H+ + phosphate + Undecaprenyl-diphospho-N-acetylmuramoyl-(N-acetylglucosamine)-L-alanyl-D-glutaminyl-meso-2,6-diaminopimeloyl-D-alanyl-D-alanine  (cytosol)
   Genes: BAE71_RS24795

32. Peptidoglycan subunit synthesis
   Peptidoglycan polymer (n-1 subunits) + H+ + Undecaprenyl-diphospho-N-acetylmuramoyl-(N-acetylglucosamine)-L-ala-D-glu-meso-2,6-diaminopimeloyl-D-ala-D-ala -> Peptidoglycan polymer (n subunits) + CO2 + Undecaprenyl diphosphate  (cytosol)
   Genes: BAE71_RS02415 or BAE71_RS21805

33. undecaprenyl-diphosphatase, EC 3.6.1.27
   H2O + Undecaprenyl diphosphate -> H+ + phosphate + Undecaprenyl phosphate  (cytosol)
   Genes: WP_000892317.1 or BAE71_RS20185 or WP_001305111.1

34. UDP-N-acetylglucosamine:undecaprenylphosphate N-acetylglucosamine -1-phosphate transferase, EC 2.7.8.33
   UDP-N-acetyl-alpha-D-glucosamine(2-) + Undecaprenyl phosphate -> UMP + Undecaprenyl diphospho N-acetyl-glucosamine  (cytosol)
   Genes: BAE71_RS24355

35. phospho-N-acetylmuramoyl-pentapeptide-transferase (gamma-glutamate), EC 2.7.8.13
   UDP-N-acetylmuramoyl-L-alanyl-gamma-D-glutamyl-L-lysyl-D-alanyl-D-alanine + Undecaprenyl phosphate -> Undecaprenyl-diphospho-N-acetylmuramoyl-L-alanyl-gamma-D-glutamyl-L-lysyl-D-alanyl-D-alanine + UMP  (cytosol)
   Genes: WP_000964131.1 or BAE71_RS02100

36. UDP-N-acetylglucosamine-N-acetylmuramyl-(pentapeptide)pyrophosphoryl-undecaprenol N-acetylglucosamine transferase, EC 2.4.1.227
   Undecaprenyl-diphospho-N-acetylmuramoyl-L-alanyl-gamma-D-glutamyl-L-lysyl-D-alanyl-D-alanine + UDP-N-acetyl-alpha-D-glucosamine(2-) -> H+ + Undecaprenyl-diphospho-N-acetylmuramoyl-(N-acetylglucosamine)-L-alanyl-gamma-D-glutamyl-L-lysyl-D-alanyl-D-alanine + UDP  (cytosol)
   Genes: BAE71_RS02115 or WP_000016559.1

37. glutamine synthetase (uaaGgla), EC 6.3.1.2
   ATP + Ammonium + Undecaprenyl-diphospho-N-acetylmuramoyl-(N-acetylglucosamine)-L-alanyl-gamma-D-glutamyl-L-lysyl-D-alanyl-D-alanine -> ADP + H+ + phosphate + Undecaprenyl-diphospho-N-acetylmuramoyl-(N-acetylglucosamine)-L-alanyl-D-isoglutaminyl-L-lysyl-D-alanyl-D-alanine  (cytosol)
   Genes: BAE71_RS24795

38. Undecaprenyl diphosphate synthase, EC 2.5.1.31
   Farnesyl diphosphate + 8 Isopentenyl diphosphate -> 8 Diphosphate + Undecaprenyl diphosphate  (cytosol)
   Genes: BAE71_RS02530

39. URFGTT, EC 2.1.1.-
   2-Octaprenyl-6-methoxy-1,4-benzoquinone + S-Adenosyl-L-methionine -> 2-Octaprenyl-3-methyl-6-methoxy-1,4-benzoquinone + S-Adenosyl-L-homocysteine + H+  (cytosol)
   Genes: 1240765.3.4932_13.peg

Genes: BAE71_RS24355, BAE71_RS18950, WP_000192748.1, BAE71_RS02100, WP_000964131.1, BAE71_RS16570, WP_000372364.1, BAE71_RS16565, BAE71_RS08605, WP_000423729.1, BAE71_RS21670, 1240765.3.4834_5_4.peg, BAE71_RS24795, WP_001272796.1, BAE71_RS25730, BAE71_RS20195, BAE71_RS08395, BAE71_RS02415, BAE71_RS21805, 1240765.3.4162_3.peg, BAE71_RS24385, BAE71_RS24390, BAE71_RS02090, BAE71_RS02115, WP_000016559.1, BAE71_RS02105, BAE71_RS02120, WP_000919231.1, WP_000044868.1, BAE71_RS25360, WP_001016695.1, WP_000892317.1, BAE71_RS20185, WP_001305111.1, BAE71_RS02530, 1240765.3.4932_13.peg